CC (cumbof/muODE): fatty acid salvage
Organism: an organism or community that the file does not name
58 reactions and 5 genes.

1. Succinyl-CoA:acetyl-CoA C-acyltransferase, EC 2.3.1.16, 2.3.1.9
   CoA + 3-Oxoadipyl-CoA => Acetyl-CoA + Succinyl-CoA  (cytosol)
   Genes: CP102277_1_854 or CP102277_1_857

2. acetyl-CoA:propanoyl-CoA 2-C-acetyltransferase, EC 2.3.1.16, 2.3.1.9
   Acetyl-CoA + Propionyl-CoA <=> CoA + 2-Methylacetoacetyl-CoA  (cytosol)
   Genes: CP102277_1_854 or CP102277_1_857

3. butanoyl-CoA:acetyl-CoA C-butanoyltransferase, EC 2.3.1.16, 2.3.1.9
   Acetyl-CoA + Butyryl-CoA <=> CoA + 3-Oxohexanoyl-CoA  (cytosol)
   Genes: CP102277_1_854 or CP102277_1_857

4. (S)-Hydroxyhexanoyl-CoA:NAD+ oxidoreductase, EC 1.1.1.35
   NAD + (S)-Hydroxyhexanoyl-CoA <=> H+ + NADH + 3-Oxohexanoyl-CoA  (cytosol)
   Genes: CP102277_1_859

5. Octanoyl-CoA:acetyl-CoA C-acyltransferase, EC 2.3.1.16, 2.3.1.9
   Acetyl-CoA + Octanoyl-CoA <=> CoA + 3-Oxodecanoyl-CoA  (cytosol)
   Genes: CP102277_1_854 or CP102277_1_857

6. (S)-Hydroxydecanoyl-CoA:NAD+ oxidoreductase, EC 1.1.1.35
   NAD + (S)-Hydroxydecanoyl-CoA <=> H+ + NADH + 3-Oxodecanoyl-CoA  (cytosol)
   Genes: CP102277_1_859

7. myristoyl-CoA:acetylCoA C-myristoyltransferase, EC 2.3.1.16, 2.3.1.9
   Acetyl-CoA + Myristoyl-CoA <=> CoA + 3-Oxopalmitoyl-CoA  (cytosol)
   Genes: CP102277_1_854 or CP102277_1_857

8. (S)-3-Hydroxyhexadecanoyl-CoA:NAD+ oxidoreductase, EC 1.1.1.35
   NAD + (S)-3-Hydroxyhexadecanoyl-CoA <=> H+ + NADH + 3-Oxopalmitoyl-CoA  (cytosol)
   Genes: CP102277_1_859

9. Decanoyl-CoA:acetyl-CoA C-acyltransferase, EC 2.3.1.16, 2.3.1.9
   Acetyl-CoA + Decanoyl-CoA <=> CoA + 3-Oxododecanoyl-CoA  (cytosol)
   Genes: CP102277_1_854 or CP102277_1_857

10. (S)-3-Hydroxydodecanoyl-CoA:NAD+ oxidoreductase, EC 1.1.1.35
   NAD + (S)-3-Hydroxydodecanoyl-CoA <=> H+ + NADH + 3-Oxododecanoyl-CoA  (cytosol)
   Genes: CP102277_1_859

11. Hexanoyl-CoA:acetyl-CoA C-acyltransferase, EC 2.3.1.16, 2.3.1.9
   Acetyl-CoA + Hexanoyl-CoA <=> CoA + 3-Oxooctanoyl-CoA  (cytosol)
   Genes: CP102277_1_854 or CP102277_1_857

12. (S)-Hydroxyoctanoyl-CoA:NAD+ oxidoreductase, EC 1.1.1.35
   NAD + (S)-Hydroxyoctanoyl-CoA <=> H+ + NADH + 3-Oxooctanoyl-CoA  (cytosol)
   Genes: CP102277_1_859

13. rxn03796, EC 2.3.1.16, 2.3.1.9
   CoA + Benzoyl acetyl-CoA <=> H+ + Acetyl-CoA + Benzoyl-CoA  (cytosol)
   Genes: CP102277_1_854 or CP102277_1_857

14. Acyl-CoA:acetyl-CoA C-acyltransferase, EC 2.3.1.16, 2.3.1.9
   Acetyl-CoA + Acyl-CoA <=> CoA + 3-Oxoacyl-CoA  (cytosol)
   Genes: CP102277_1_854 or CP102277_1_857

15. (3S)-3-Hydroxyacyl-CoA:NAD+ oxidoreductase, EC 1.1.1.35
   NAD + (S)-3-Hydroxyacyl-CoA <=> H+ + NADH + 3-Oxoacyl-CoA  (cytosol)
   Genes: CP102277_1_859

16. Lauroyl-CoA:acetyl-CoA C-acyltransferase, EC 2.3.1.16, 2.3.1.9
   Acetyl-CoA + Lauroyl-CoA <=> CoA + 3-Oxotetradecanoyl-CoA  (cytosol)
   Genes: CP102277_1_854 or CP102277_1_857

17. (S)-3-Hydroxytetradecanoyl-CoA:NAD+ oxidoreductase, EC 1.1.1.35
   H+ + NADH + 3-Oxotetradecanoyl-CoA => NAD + (S)-3-Hydroxytetradecanoyl-CoA  (cytosol)
   Genes: CP102277_1_859

18. (S)-3-Hydroxytetradecanoyl-CoA hydro-lyase, EC 4.2.1.74
   (S)-3-Hydroxytetradecanoyl-CoA <=> H2O + (2E)-Tetradecenoyl-CoA  (cytosol)
   Genes: CP102277_1_858

19. Tetradecanoyl-CoA:(acceptor) 2,3-oxidoreductase, EC 1.3.8.7
   H+ + FAD + Myristoyl-CoA <=> FADH2 + (2E)-Tetradecenoyl-CoA  (cytosol)
   Genes: CP102277_1_860

20. rxn07681, EC 2.3.1.16, 2.3.1.9
   Acetyl-CoA + OPC6-CoA <=> CoA + 3-Oxo-OPC8-CoA  (cytosol)
   Genes: CP102277_1_854 or CP102277_1_857

21. rxn07680, EC 1.1.1.35
   NAD + 3-Hydroxy-OPC8-CoA <=> H+ + NADH + 3-Oxo-OPC8-CoA  (cytosol)
   Genes: CP102277_1_859

22. rxn07685, EC 2.3.1.16, 2.3.1.9
   Acetyl-CoA + OPC4-CoA <=> CoA + 3-Oxo-OPC6-CoA  (cytosol)
   Genes: CP102277_1_854 or CP102277_1_857

23. rxn07684, EC 1.1.1.35
   NAD + 3-Hydroxy-OPC6-CoA <=> H+ + NADH + 3-Oxo-OPC6-CoA  (cytosol)
   Genes: CP102277_1_859

24. rxn07689, EC 2.3.1.16, 2.3.1.9
   Acetyl-CoA + (+)-7-Isojasmonic acid CoA <=> CoA + 3-Oxo-OPC4-CoA  (cytosol)
   Genes: CP102277_1_854 or CP102277_1_857

25. rxn07688, EC 1.1.1.35
   NAD + 3-Hydroxy-OPC4-CoA <=> H+ + NADH + 3-Oxo-OPC4-CoA  (cytosol)
   Genes: CP102277_1_859

26. rxn07727, EC 2.3.1.16, 2.3.1.9
   Acetyl-CoA + (4Z,7Z,10Z,13Z,16Z,19Z)-Docosahexaenoyl-CoA <=> CoA + (6Z,9Z,12Z,15Z,18Z,21Z)-3-Oxotetracosahexa-6,9,12,15,18,21-enoyl-CoA  (cytosol)
   Genes: CP102277_1_854 or CP102277_1_857

27. rxn07743, EC 2.3.1.16, 2.3.1.9
   Acetyl-CoA + (4Z,7Z,10Z,13Z,16Z)-Docosapentaenoyl-CoA <=> CoA + (6Z,9Z,12Z,15Z,18Z)-3-Oxotetracosapenta-6,9,12,15,18-enoyl-CoA  (cytosol)
   Genes: CP102277_1_854 or CP102277_1_857

28. 7-methyl-3-oxo-6-octenoyl-CoA:acetyl-CoA C-acyltransferase, EC 2.3.1.16, 2.3.1.9
   CoA + 7-Methyl-3-oxo-6-octenoyl-CoA <=> Acetyl-CoA + 5-Methylhex-4-enoyl-CoA  (cytosol)
   Genes: CP102277_1_854 or CP102277_1_857

29. 3-methylcrotonyl-CoA:acetyl-CoA C-acyltransferase, EC 2.3.1.16, 2.3.1.9
   CoA + 5-Methyl-3-oxo-4-hexenoyl-CoA <=> H+ + Acetyl-CoA + Dimethylacryloyl-CoA  (cytosol)
   Genes: CP102277_1_854 or CP102277_1_857

30. (S)-3-Hydroxybutanoyl-CoA:NAD+ oxidoreductase, EC 1.1.1.35
   NAD + (S)-3-Hydroxybutyryl-CoA <=> H+ + NADH + Acetoacetyl-CoA  (cytosol)
   Genes: CP102277_1_859

31. Octanoyl-CoA:oxygen 2-oxidoreductase, EC 1.3.8.7
   H+ + FAD + Octanoyl-CoA <=> FADH2 + (2E)-Octenoyl-CoA  (cytosol)
   Genes: CP102277_1_860

32. (S)-Hydroxyoctanoyl-CoA hydro-lyase, EC 4.2.1.74
   (S)-Hydroxyoctanoyl-CoA <=> H2O + (2E)-Octenoyl-CoA  (cytosol)
   Genes: CP102277_1_858

33. Lauroyl-CoA:(acceptor) 2,3-oxidoreductase, EC 1.3.8.7
   H+ + FAD + Lauroyl-CoA <=> FADH2 + (2E)-Dodecenoyl-CoA  (cytosol)
   Genes: CP102277_1_860

34. (S)-3-Hydroxydodecanoyl-CoA hydro-lyase, EC 4.2.1.74
   (S)-3-Hydroxydodecanoyl-CoA <=> H2O + (2E)-Dodecenoyl-CoA  (cytosol)
   Genes: CP102277_1_858

35. 3-Methylbutanoyl-CoA:(acceptor) 2,3-oxidoreductase, EC 1.3.8.4
   H+ + FAD + Isovaleryl-CoA => FADH2 + Dimethylacryloyl-CoA  (cytosol)
   Genes: CP102277_1_860

36. (S)-3-Hydroxyhexadecanoyl-CoA hydro-lyase, EC 4.2.1.74
   (S)-3-Hydroxyhexadecanoyl-CoA <=> H2O + (2E)-Hexadecenoyl-CoA  (cytosol)
   Genes: CP102277_1_858

37. (S)-Hydroxydecanoyl-CoA hydro-lyase, EC 4.2.1.74
   (S)-Hydroxydecanoyl-CoA <=> H2O + (2E)-Decenoyl-CoA  (cytosol)
   Genes: CP102277_1_858

38. Decanoyl-CoA:(acceptor) 2,3-oxidoreductase, EC 1.3.8.7
   H+ + FAD + Decanoyl-CoA <=> FADH2 + (2E)-Decenoyl-CoA  (cytosol)
   Genes: CP102277_1_860

39. (S)-Hydroxyhexanoyl-CoA hydro-lyase, EC 4.2.1.74
   (S)-Hydroxyhexanoyl-CoA <=> H2O + (2E)-Hexenoyl-CoA  (cytosol)
   Genes: CP102277_1_858

40. Hexanoyl-CoA:(acceptor) 2,3-oxidoreductase, EC 1.3.8.1
   H+ + FAD + Hexanoyl-CoA <=> FADH2 + (2E)-Hexenoyl-CoA  (cytosol)
   Genes: CP102277_1_860

41. 3alpha,7alpha,24-trihydroxy-5beta-cholestanoyl-CoA:NAD+ oxidoreductase, EC 1.1.1.35
   NAD + 3alpha,7alpha,24-Trihydroxy-5beta-cholestanoyl-CoA <=> H+ + NADH + 3alpha,7alpha-Dihydroxy-5beta-24-oxocholestanoyl-CoA  (cytosol)
   Genes: CP102277_1_859

42. acetyl-CoA C-acyltransferase, putative / 3-ketoacyl-CoA thiolase, putative, EC 2.3.1.16, 2.3.1.9
   CoA + 3alpha,7alpha-Dihydroxy-5beta-24-oxocholestanoyl-CoA => Propionyl-CoA + Chenodeoxyglycocholoyl-CoA  (cytosol)
   Genes: CP102277_1_854 or CP102277_1_857

43. Propanoyl-CoA:(acceptor) 2,3-oxidoreductase, EC 1.3.8.1
   2 H+ + FAD + Propionyl-CoA => Acrylyl-CoA + FADH2  (cytosol)
   Genes: CP102277_1_860

44. Propanoyl-CoA:(acceptor) 2,3-oxidoreductase, EC 1.3.8.7
   2 H+ + Propionyl-CoA + Electron-transferring flavoprotein => Acrylyl-CoA + Reduced electron-transferring flavoprotein  (cytosol)
   Genes: CP102277_1_860

45. 3alpha,7alpha,12alpha,24-tetrahydroxy-5beta-cholestanoyl-CoA:NAD+ oxidoreductase, EC 1.1.1.35
   NAD + 3alpha,7alpha,12alpha,24-Tetrahydroxy-5beta-cholestanoyl-CoA <=> H+ + NADH + 3alpha,7alpha,12alpha-Trihydroxy-5beta-24-oxocholestanoyl-CoA  (cytosol)
   Genes: CP102277_1_859

46. 3alpha,7alpha,12alpha,24-tetrahydroxy-5beta-cholestanoyl-CoA:NAD+ oxidoreductase, EC 1.1.1.35
   NAD + (24R,25R)-3alpha,7alpha,12alpha,24-Tetrahydroxy-5beta-cholestan-26- oyl-CoA <=> H+ + NADH + 3alpha,7alpha,12alpha-Trihydroxy-5beta-24-oxocholestanoyl-CoA  (cytosol)
   Genes: CP102277_1_859

47. (3S)-3-Hydroxyacyl-CoA:NAD+ oxidoreductase, EC 1.1.1.35
   NAD + (Hydroxymethylphenyl)succinyl-CoA <=> H+ + NADH + Benzoylsuccinyl-CoA  (cytosol)
   Genes: CP102277_1_859

48. (S)-3-hydroxyacyl-CoA:NAD+ oxidoreductase, EC 1.1.1.35
   H+ + NADH + 3-Oxoadipyl-CoA => NAD + (3S)-3-Hydroxyadipyl-CoA  (cytosol)
   Genes: CP102277_1_859

49. (3S)-3-Hydroxyacyl-CoA hydro-lyase, EC 4.2.1.74
   (S)-3-Hydroxyacyl-CoA <=> H2O + trans-2-Enoyl-CoA  (cytosol)
   Genes: CP102277_1_858

50. rxn07679, EC 4.2.1.74
   3-Hydroxy-OPC8-CoA <=> H2O + trans-2-Enoyl-OPC8-CoA  (cytosol)
   Genes: CP102277_1_858

51. rxn07683, EC 4.2.1.74
   3-Hydroxy-OPC6-CoA <=> H2O + trans-2-Enoyl-OPC6-CoA  (cytosol)
   Genes: CP102277_1_858

52. rxn07687, EC 4.2.1.74
   3-Hydroxy-OPC4-CoA <=> H2O + trans-2-Enoyl-OPC4-CoA  (cytosol)
   Genes: CP102277_1_858

53. 3-hydroxy-5-methylhex-4-enoyl-CoA:NAD+ oxidoreductase, EC 1.1.1.35
   NAD + 3-Hydroxy-5-methylhex-4-enoyl-CoA <=> H+ + NADH + 5-Methyl-3-oxo-4-hexenoyl-CoA  (cytosol)
   Genes: CP102277_1_859

54. acyl-CoA dehydrogenase (octadecanoyl-CoA), EC 1.3.8.7
   2 H+ + FAD + strcoa => FADH2 + (2E)-Octadecenoyl-CoA  (cytosol)
   Genes: CP102277_1_860

55. 3-hydroxyacyl-CoA dehydrogenase (3-oxooctadecanoyl-CoA), EC 1.1.1.35
   NAD + (S)-3-Hydroxyoctadecanoyl-CoA => H+ + NADH + 3-Oxostearoyl-CoA  (cytosol)
   Genes: CP102277_1_859

56. 3-ketoacyl-CoA thiolase, EC 2.3.1.16, 2.3.1.9
   CoA + 3-Oxostearoyl-CoA => H+ + Acetyl-CoA + Palmitoyl-CoA  (cytosol)
   Genes: CP102277_1_854 or CP102277_1_857

57. Palmitoyl-CoA:oxygen 2-oxidoreductase, EC 1.3.8.7
   H+ + FAD + Palmitoyl-CoA => FADH2 + (2E)-Hexadecenoyl-CoA  (cytosol)
   Genes: CP102277_1_860

58. 3-Hydroxy-2-methylpropanoate:NAD+ oxidoreductase, EC 1.1.1.35
   NAD + (2R)-3-hydroxy-2-methylpropanoate <=> H+ + NADH + (2S)-2-methyl-3-oxopropanoate  (cytosol)
   Genes: CP102277_1_859

Genes: CP102277_1_854, CP102277_1_857, CP102277_1_860, CP102277_1_859, CP102277_1_858